Coenzyme A Biosynthesis in Acinetobacter baylyi ADP1
Subsystem of Acinetobacter_sp._ADP1_SEED_model (yw595/SEED), a genome-scale metabolic model of Acinetobacter baylyi ADP1. It holds 10 reactions and 8 genes.

1. 5,10-Methylenetetrahydrofolate:3-methyl-2-oxobutanoate (rxn00912), EC 2.1.2.11
   H2O + 3-Methyl-2-oxobutanoate + 5-10-Methylenetetrahydrofolate ⇌ Tetrahydrofolate + 2-Dehydropantoate  (cytosol)
   Genes: peg.2776

2. (R)-Pantoate:NADP+ 2-oxidoreductase (rxn01790), EC 1.1.1.169
   NADP + Pantoate ⇌ NADPH + H+ + 2-Dehydropantoate  (cytosol)
   Genes: peg.2809

3. L-Aspartate 1-carboxy-lyase (rxn00346), EC 4.1.1.15
   L-Aspartate + H+ → CO2 + beta-Alanine  (cytosol)
   Genes: peg.2644

4. (R)-Pantoate:beta-alanine ligase (AMP-forming) (rxn01791), EC 6.3.2.1
   ATP + beta-Alanine + Pantoate → PPi + AMP + PAN  (cytosol)
   Genes: peg.2775

5. ATP:pantothenate 4'-phosphotransferase (rxn12510), EC 2.7.1.33
   ATP + PAN ⇌ ADP + 4-phosphopantothenate  (cytosol)
   Genes: peg.753

6. phosphopantothenate-cysteine ligase (rxn09177), EC 6.3.2.5
   CTP + L-Cysteine + 4-phosphopantothenate → PPi + CMP + (R)-4'-Phosphopantothenoyl-L-cysteine  (cytosol)
   Genes: peg.2831

7. N-[(R)-4'-Phosphopantothenoyl]-L-cysteine carboxy-lyase (rxn02341), EC 4.1.1.36
   H+ + (R)-4'-Phosphopantothenoyl-L-cysteine → CO2 + Phosphopantetheine  (cytosol)
   Genes: peg.2831

8. ATP:pantetheine-4'-phosphate adenylyltransferase (rxn02175), EC 2.7.7.3
   ATP + Phosphopantetheine ⇌ PPi + Dephospho-CoA  (cytosol)
   Genes: peg.2630

9. ATP:dephospho-CoA 3'-phosphotransferase (rxn00100), EC 2.7.1.24
   ATP + Dephospho-CoA → ADP + CoA  (cytosol)
   Genes: peg.875

10. (R)-4'-Phosphopantothenate:L-cysteine ligase (rxn12512), EC 6.3.2.5
   ATP + L-Cysteine + 4-phosphopantothenate → PPi + AMP + (R)-4'-Phosphopantothenoyl-L-cysteine  (cytosol)
   Genes: peg.2831